# Monobactam biosynthesis - Alteromonas stellipolaris LMG 21856
KEGG pathway asp00261
Organism: Alteromonas stellipolaris LMG 21856 (Prokaryotes > Bacteria > other Gammaproteobacteria > Alteromonas)
Derived from the reference map by orthology, which does not show that the pathway is active here.
Class: Metabolism > Biosynthesis of other secondary metabolites

Monobactams are beta-lactam antibiotics containing a monocyclic beta-lactam nucleus, which is structurally different from penicillin and cephalosporin core structures with another fused ring. This diagram shows biosynthesis of nocardicin A, a naturally occurring monobactam, via the pentapeptide formed by condensation of L-4-hydroxyphenylglycine (L-pHPG), L-arginine and L-serine. Other naturally occurring monobactams are also shown but the biosynthetic pathway is not yet fully characterized. Sulfazecin and other 3-aminomonobactamic acid derivatives are derived from serine or threonine, and tabtoxinine-beta-lactam is a phytotoxin. Aztreonam, a synthetic monobactam originally isolated as SQ 26,180 from Chromobacterium violaceum, is the first clinically used monobactam.

Reactions:
* L-Aspartate => 4-Phospho-L-aspartate. ATP + L-Aspartate <=> ADP + 4-Phospho-L-aspartate (R00480, EC 2.7.2.4). Catalysed by aspartate kinase: AOR13_2775; bifunctional aspartokinase / homoserine dehydrogenase 1: AOR13_376.
* Sulfate => Adenylyl sulfate. ATP + Sulfate <=> Diphosphate + Adenylyl sulfate (R00529, EC 2.7.7.4). Catalysed by sulfate adenylyltransferase subunit 1: AOR13_2290; sulfate adenylyltransferase subunit 2: AOR13_2287.
* Pyruvate + L-Aspartate 4-semialdehyde => (2S,4S)-4-Hydroxy-2,3,4,5-tetrahydrodipicolinate. L-Aspartate 4-semialdehyde + Pyruvate <=> (2S,4S)-4-Hydroxy-2,3,4,5-tetrahydrodipicolinate + H2O (R10147, EC 4.3.3.7). Catalysed by 4-hydroxy-tetrahydrodipicolinate synthase: AOR13_1647, AOR13_3260.
* (2S,4S)-4-Hydroxy-2,3,4,5-tetrahydrodipicolinate => 2,3,4,5-Tetrahydrodipicolinate. 2,3,4,5-Tetrahydrodipicolinate + NAD+ + H2O <=> (2S,4S)-4-Hydroxy-2,3,4,5-tetrahydrodipicolinate + NADH + H+ (R04198, EC 1.17.1.8). Catalysed by 4-hydroxy-tetrahydrodipicolinate reductase: AOR13_2086.
* (2S,4S)-4-Hydroxy-2,3,4,5-tetrahydrodipicolinate => 2,3,4,5-Tetrahydrodipicolinate. 2,3,4,5-Tetrahydrodipicolinate + NADP+ + H2O <=> (2S,4S)-4-Hydroxy-2,3,4,5-tetrahydrodipicolinate + NADPH + H+ (R04199, EC 1.17.1.8). Catalysed by 4-hydroxy-tetrahydrodipicolinate reductase: AOR13_2086.

Other genes on the map:
* AOR13_1031: Aspartate-semialdehyde dehydrogenase [K00133; EC 1.2.1.11]
* AOR13_2192: Aspartate-semialdehyde dehydrogenase [K00133; EC 1.2.1.11]
